Glycine, serine and threonine metabolism in Saccharomyces cerevisiae S288C
Subsystem of Results_151006_Aerobic_0.25_iMM904_NADcorrected_1127_FTHFLm_Rintala_Aerobic (tlawrence3/Tasmanian-Devil), a genome-scale metabolic model of Saccharomyces cerevisiae S288C. It holds 7 reactions and 6 genes.
The model file names no subsystems; reactions are grouped by the subsystem or pathway that their identifiers have in BiGG, VMH, KEGG or MetaCyc, so a group may be only a fragment of its pathway.

1. Glycine hydroxymethyltransferase  reversible  mitochondrial (R_GHMT2rm), EC 2.1.2.1
   L_Serine + 5 6 7 8 Tetrahydrofolate <=> Glycine + H2O + 5 10 Methylenetetrahydrofolate  (mitochondrion)
   Genes: SHM1

2. 5 aminolevulinate synthase (R_ALASm), EC 2.3.1.37
   Glycine + H + Succinyl_CoA => 5 Amino 4 oxopentanoate + CO2 + Coenzyme_A  (mitochondrion)
   Genes: HEM1

3. Glycine cleavage complex  lipoamide   mitochondrial (R_GCC2am), EC 1.4.4.2
   Glycine + H + Lipoamide <=> S_aminomethyldihydrolipoamide + CO2  (mitochondrion)
   Genes: GCV1 and GCV2 and GCV3 and LPD1

4. Glycine cleavage system  lipoamide  irreversible  mitochondrial (R_GCC2bim), EC 2.1.2.10
   S_aminomethyldihydrolipoamide + 5 6 7 8 Tetrahydrofolate => Dihydrolipoamide + 5 10 Methylenetetrahydrofolate + Ammonium  (mitochondrion)
   Genes: GCV1 and GCV2 and GCV3 and LPD1

5. Glycine cleavage complex  lipoylprotein   mitochondrial (R_GCCam), EC 1.4.4.2
   Glycine + H + Lipoylprotein <=> S_Aminomethyldihydrolipoylprotein + CO2  (mitochondrion)
   Genes: GCV1 and GCV2 and GCV3 and LPD1

6. Glycine cleavage complex  lipoylprotein  irreversible  mitochondrial (R_GCCbim), EC 2.1.2.10
   S_Aminomethyldihydrolipoylprotein + 5 6 7 8 Tetrahydrofolate => Dihydrolipolprotein + 5 10 Methylenetetrahydrofolate + Ammonium  (mitochondrion)
   Genes: GCV1 and GCV2 and GCV3 and LPD1

7. Glycine cleavage complex  lipoylprotein   mitochondrial (R_GCCcm), EC 1.8.1.4
   Dihydrolipolprotein + NAD+ <=> H + Lipoylprotein + Nicotinamide adenine dinucleotide reduced  (mitochondrion)
   Genes: GCV1 and GCV2 and GCV3 and LPD1